Path2Models BMID000000142067: Novobiocin biosynthesis
Organism: Thermococcus sp. CL1
1 reaction and 3 genes.
The model assigns no subsystems; reactions are grouped by the KEGG pathway of their KEGG reaction, so a group may be only a fragment of its pathway. Arrows are two-way because the pipeline did not curate directions.

1. L-tyrosine:2-oxoglutarate aminotransferase (MNXR32524_i), EC 2.6.1.1, 2.6.1.5, 2.6.1.57, 2.6.1.9
   2-oxoglutarate + L-tyrosine zwitterion <=> 3-(4-hydroxyphenyl)pyruvate + L-glutamate  (intracellular)
   Genes: CL1_RS07605 [CL1_1464] or hisC [CL1_1821] or CL1_RS10405 [CL1_2024]